Starch and sucrose metabolism in Desulfitobacterium hafniense DCB 2
Subsystem of AGORA2 Desulfitobacterium hafniense DCB 2, a genome-scale metabolic model of Desulfitobacterium hafniense DCB 2, version 2.01. It holds 7 reactions and 4 genes.

1. Amylomaltase (maltotriose), EC 2.4.1.25
   Maltose + maltotriose → D-glucose + Maltotetraose  (cytosol)
   Genes: DHAF_RS15960
   MetaNetX MNXR94163

2. Amylomaltase (maltotetraose), EC 2.4.1.25
   Maltose + Maltotetraose → D-glucose + maltopentaose  (cytosol)
   Genes: DHAF_RS15960
   MetaNetX MNXR94164

3. Amylomaltase (maltopentaose), EC 2.4.1.25
   Maltose + maltopentaose → D-glucose + Maltohexaose  (cytosol)
   Genes: DHAF_RS15960
   MetaNetX MNXR94165

4. Amylomaltase (maltohexaose), EC 2.4.1.25
   Maltose + Maltohexaose → D-glucose + maltoheptaose  (cytosol)
   Genes: DHAF_RS15960
   MetaNetX MNXR94166

5. glycogen synthase (ADPGlc), EC 2.4.1.21
   ADP alpha-D-glucoside(2-) → ADP + Glycogen + proton  (cytosol)
   Genes: DHAF_RS15965
   MetaNetX MNXR80378

6. glycogen phosphorylase
   Glycogen + hydrogenphosphate → D-Glucose 1-phosphate  (cytosol)
   Genes: DHAF_RS15980
   MetaNetX MNXR93939

7. Glucose-1-phosphate cytidylyltransferase (EC 2.7.7.33)
   CTP + D-Glucose 1-phosphate + proton ⇌ CDPglucose + Diphosphate  (cytosol)
   Genes: DHAF_RS20885
   MetaNetX MNXR71287